Pathway: Peptidoglycan biosynthesis - Wolbachia endosymbiont of Brugia pahangi
KEGG pathway web00550
Organism: Wolbachia endosymbiont of Brugia pahangi (Prokaryotes > Bacteria > Alphaproteobacteria > Wolbachia)
Derived from the reference map by orthology, which does not show that the pathway is active here.
Class: Metabolism > Glycan biosynthesis and metabolism

Peptidoglycan is a macromolecule made of long aminosugar strands cross-linked by short peptides. It forms the cell wall in bacteria surrounding the cytoplasmic membrane. The glycan strands are typically comprised of repeating N-acetylglucosamine (GlcNAc) and N-acetylmuramic acid (MurNAc) disaccharides. Each MurNAc is linked to a peptide of three to five amino acid residues. Disaccharide subunits are first assembled on the cytoplasmic side of the bacterial membrane on a polyisoprenoid anchor (lipid I and II). Polymerization of disaccharide subunits by transglycosylases and cross-linking of glycan strands by transpeptidases occur on the other side of the membrane. Bacterial cell wall biosynthesis inhibitors form a major class of antibiotics.

## Reactions
UDP-N-acetyl-alpha-D-glucosamine => UDP-N-acetyl-3-(1-carboxyvinyl)-D-glucosamine. Phosphoenolpyruvate + UDP-N-acetyl-alpha-D-glucosamine <=> UDP-N-acetyl-3-(1-carboxyvinyl)-D-glucosamine + Orthophosphate (R00660, EC 2.5.1.7). Catalysed by UDP-N-acetylglucosamine 1-carboxyvinyltransferase: murA (WBP_0882).
UDP-N-acetyl-3-(1-carboxyvinyl)-D-glucosamine => UDP-N-acetylmuramate. UDP-N-acetylmuramate + NAD+ <=> UDP-N-acetyl-3-(1-carboxyvinyl)-D-glucosamine + NADH + H+ (R03191, EC 1.3.1.98). Catalysed by UDP-N-acetylmuramate dehydrogenase: murB (WBP_1019).
UDP-N-acetylmuramate => UDP-N-acetylmuramoyl-L-alanine. ATP + UDP-N-acetylmuramate + L-Alanine <=> ADP + Orthophosphate + UDP-N-acetylmuramoyl-L-alanine (R03193, EC 6.3.2.8). Catalysed by UDP-N-acetylmuramate--alanine ligase: murC (WBP_0936).
UDP-N-acetylmuramoyl-L-alanine => UDP-N-acetylmuramoyl-L-alanyl-D-glutamate. ATP + UDP-N-acetylmuramoyl-L-alanine + D-Glutamate <=> ADP + Orthophosphate + UDP-N-acetylmuramoyl-L-alanyl-D-glutamate (R02783, EC 6.3.2.9). Catalysed by UDP-N-acetylmuramoylalanine--D-glutamate ligase: murD (WBP_0205).
UDP-N-acetylmuramoyl-L-alanyl-gamma-D-glutamyl-L-lysine + D-Alanyl-D-alanine => UDPMurNAc(oyl-L-Ala-D-gamma-Glu-L-Lys-D-Ala-D-Ala). ATP + UDP-N-acetylmuramoyl-L-alanyl-gamma-D-glutamyl-L-lysine + D-Alanyl-D-alanine <=> ADP + Orthophosphate + UDPMurNAc(oyl-L-Ala-D-gamma-Glu-L-Lys-D-Ala-D-Ala) (R04573, EC 6.3.2.10). Catalysed by UDP-N-acetylmuramoyl-tripeptide--D-alanyl-D-alanine ligase: murF (WBP_0613).
UDPMurNAc(oyl-L-Ala-D-gamma-Glu-L-Lys-D-Ala-D-Ala) + di-trans,poly-cis-Undecaprenyl phosphate => MurAc(oyl-L-Ala-D-gamma-Glu-L-Lys-D-Ala-D-Ala)-diphospho-undecaprenol. UDPMurNAc(oyl-L-Ala-D-gamma-Glu-L-Lys-D-Ala-D-Ala) + di-trans,poly-cis-Undecaprenyl phosphate <=> UMP + MurAc(oyl-L-Ala-D-gamma-Glu-L-Lys-D-Ala-D-Ala)-diphospho-undecaprenol (R05629, EC 2.7.8.13). Catalysed by phospho-N-acetylmuramoyl-pentapeptide-transferase: mraY (WBP_0747).
MurAc(oyl-L-Ala-D-gamma-Glu-L-Lys-D-Ala-D-Ala)-diphospho-undecaprenol => Undecaprenyl-diphospho-N-acetylmuramoyl-(N-acetylglucosamine)-L-alanyl-gamma-D-glutamyl-L-lysyl-D-alanyl-D-alanine. MurAc(oyl-L-Ala-D-gamma-Glu-L-Lys-D-Ala-D-Ala)-diphospho-undecaprenol + UDP-N-acetyl-alpha-D-glucosamine <=> Undecaprenyl-diphospho-N-acetylmuramoyl-(N-acetylglucosamine)-L-alanyl-gamma-D-glutamyl-L-lysyl-D-alanyl-D-alanine + UDP (R05662, EC 2.4.1.227). Catalysed by UDP-N-acetylglucosamine--N-acetylmuramyl-(pentapeptide) pyrophosphoryl-undecaprenol N-acetylglucosamine transferase: murG (WBP_0133).
UDP-N-acetylmuramoyl-L-alanyl-D-glutamate => UDP-N-acetylmuramoyl-L-alanyl-gamma-D-glutamyl-meso-2,6-diaminopimelate. ATP + UDP-N-acetylmuramoyl-L-alanyl-D-glutamate + meso-2,6-Diaminoheptanedioate <=> ADP + Orthophosphate + UDP-N-acetylmuramoyl-L-alanyl-gamma-D-glutamyl-meso-2,6-diaminopimelate (R02788, EC 6.3.2.13). Catalysed by UDP-N-acetylmuramoyl-L-alanyl-D-glutamate--2,6-diaminopimelate ligase: murE (WBP_0223).
UDP-N-acetylmuramoyl-L-alanyl-gamma-D-glutamyl-meso-2,6-diaminopimelate + D-Alanyl-D-alanine => UDP-N-acetylmuramoyl-L-alanyl-D-glutamyl-6-carboxy-L-lysyl-D-alanyl-D-alanine. ATP + UDP-N-acetylmuramoyl-L-alanyl-gamma-D-glutamyl-meso-2,6-diaminopimelate + D-Alanyl-D-alanine <=> ADP + Orthophosphate + UDP-N-acetylmuramoyl-L-alanyl-D-glutamyl-6-carboxy-L-lysyl-D-alanyl-D-alanine (R04617, EC 6.3.2.10). Catalysed by UDP-N-acetylmuramoyl-tripeptide--D-alanyl-D-alanine ligase: murF.
UDP-N-acetylmuramoyl-L-alanyl-D-glutamyl-6-carboxy-L-lysyl-D-alanyl-D-alanine + di-trans,poly-cis-Undecaprenyl phosphate => Undecaprenyl-diphospho-N-acetylmuramoyl-L-alanyl-D-glutamyl-meso-2,6-diaminopimeloyl-D-alanyl-D-alanine. UDP-N-acetylmuramoyl-L-alanyl-D-glutamyl-6-carboxy-L-lysyl-D-alanyl-D-alanine + di-trans,poly-cis-Undecaprenyl phosphate <=> UMP + Undecaprenyl-diphospho-N-acetylmuramoyl-L-alanyl-D-glutamyl-meso-2,6-diaminopimeloyl-D-alanyl-D-alanine (R05630, EC 2.7.8.13). Catalysed by phospho-N-acetylmuramoyl-pentapeptide-transferase: mraY.
Undecaprenyl-diphospho-N-acetylmuramoyl-L-alanyl-D-glutamyl-meso-2,6-diaminopimeloyl-D-alanyl-D-alanine => Undecaprenyl-diphospho-N-acetylmuramoyl-(N-acetylglucosamine)-L-alanyl-D-glutamyl-meso-2,6-diaminopimeloyl-D-alanyl-D-alanine. Undecaprenyl-diphospho-N-acetylmuramoyl-L-alanyl-D-glutamyl-meso-2,6-diaminopimeloyl-D-alanyl-D-alanine + UDP-N-acetyl-alpha-D-glucosamine <=> Undecaprenyl-diphospho-N-acetylmuramoyl-(N-acetylglucosamine)-L-alanyl-D-glutamyl-meso-2,6-diaminopimeloyl-D-alanyl-D-alanine + UDP (R05032, EC 2.4.1.227). Catalysed by UDP-N-acetylglucosamine--N-acetylmuramyl-(pentapeptide) pyrophosphoryl-undecaprenol N-acetylglucosamine transferase: murG.
UDP-N-acetyl-3-(1-carboxyvinyl)-D-glucosamine => UDP-N-acetylmuramate. UDP-N-acetylmuramate + NADP+ <=> UDP-N-acetyl-3-(1-carboxyvinyl)-D-glucosamine + NADPH + H+ (R03192, EC 1.3.1.98). Catalysed by UDP-N-acetylmuramate dehydrogenase: murB.
D-Alanine <=> D-Alanyl-D-alanine. ATP + 2 D-Alanine <=> ADP + Orthophosphate + D-Alanyl-D-alanine (R01150, EC 6.3.2.4). Catalysed by D-alanine-D-alanine ligase: WBP_0115.
trans,trans-Farnesyl diphosphate => di-trans,poly-cis-Undecaprenyl diphosphate. trans,trans-Farnesyl diphosphate + 8 Isopentenyl diphosphate <=> di-trans,poly-cis-Undecaprenyl diphosphate + 8 Diphosphate (R06447, EC 2.5.1.31). Catalysed by undecaprenyl diphosphate synthase: uppS (WBP_1051).

## Other genes on the map
mrdB (WBP_0016): rod shape-determining protein RodA [K05837; EC 2.4.99.28]
mrdA (WBP_0975): penicillin-binding protein 2 [K05515; EC 3.4.16.4]
WBP_0549: D-alanyl-D-alanine carboxypeptidase family protein [K07258; EC 3.4.16.4]
